One subsystem of iCfel (maureencarey/paradigm), a genome-scale metabolic model of an organism or community that the file does not name: 3 reactions.
The model file names no subsystems; reactions are grouped by the subsystem or pathway that their identifiers have in BiGG, VMH, KEGG or MetaCyc, so a group may be only a fragment of its pathway.

1. Urea carboxylase, EC 6.3.4.6
   ATP + Bicarbonate + Urea CH4N2O => ADP + Allophanate + H+ + Phosphate  (cytoplasm)

2. Allophanate hydrolase, EC 3.5.1.54
   Allophanate + H2O + 3 H+ => 2 CO2 + 2 Ammonium  (cytoplasm)

3. Ammonia:ferredoxin oxidoreductase, EC 1.7.7.1
   6 Reduced ferredoxin + Nitrite => 6 Oxidized ferredoxin + 2 H2O + 4 H+ + Ammonium  (cytoplasm)

Subsystem: Nitrogen metabolism